AGORA2 Streptococcus mutans GS 5: Miscellaneous
Organism: Streptococcus mutans GS 5
6 reactions and 8 genes.

reaction | equation | compartment | EC | gene rule | PMID
D-Glyceraldehyde 3-phosphate phosphatase | L-arginine + Glyceraldehyde 3-phosphate <=> H+ + L-N2-(2-Carboxyethyl)arginine + phosphate | cytosol | - | WP_002273074.1 or SMUGS5_RS07075 or SMUGS5_RS06860 or WP_002262980.1 | -
Carboxylic Acid Dissociation | CO2 + H2O <=> H+ + Bicarbonate | cytosol | 4.2.1.1 | SMUGS5_RS01415 or WP_014834819.1 | -
alcohol:NAD+ oxidoreductase | 2-Hydroxymethylnaphthalene + NAD+ <=> 2-Naphthaldehyde + H+ + NADH | cytosol | - | SMUGS5_RS08445 or SMUGS5_RS00705 | -
alcohol:NAD+ oxidoreductase | 1-Hydroxymethylnaphthalene + NAD+ <=> 1-Naphthaldehyde + H+ + NADH | cytosol | - | SMUGS5_RS08445 or SMUGS5_RS00705 | -
primary_alcohol:NAD+ oxidoreductase | Primary alcohol + NAD+ <=> Aldehyde + H+ + NADH | cytosol | - | SMUGS5_RS08445 or SMUGS5_RS00705 | -
Secondary_alcohol:NAD+ oxidoreductase | Secondary alcohol + NAD+ <=> H+ + Ketone + NADH | cytosol | - | SMUGS5_RS00705 or SMUGS5_RS08445 | -